Aliivibrio_sp_A17_bc61_testmultiplegenomes (TheMEMOLab/SalmonMicrobialGenomeAtlas_SMGA): Urea cycle
Organism: an organism or community that the file does not name
5 reactions and 12 genes.

1. N-acetylglutamate synthase (ACGS), EC 2.3.1.1
   Acetyl-CoA + L-glutamate -> N-acetyl-L-glutamate(2-) + CoA + H+  (cytosol)
   Genes: (Aliivibrio_sp._A17_bc61__testmultiplegenomes.RAST.CDS.214 or Aliivibrio_sp._A17_bc61__testmultiplegenomes.RAST.CDS.2058 or Aliivibrio_sp._A17_bc61__testmultiplegenomes.RAST.CDS.1039) or (Aliivibrio_sp._A17_bc61__testmultiplegenomes.RAST.CDS.742 or Aliivibrio_sp._A17_bc61__testmultiplegenomes.RAST.CDS.1050 or Aliivibrio_sp._A17_bc61__testmultiplegenomes.RAST.CDS.1109 or Aliivibrio_sp._A17_bc61__testmultiplegenomes.RAST.CDS.1052 or Aliivibrio_sp._A17_bc61__testmultiplegenomes.RAST.CDS.3470 or Aliivibrio_sp._A17_bc61__testmultiplegenomes.RAST.CDS.3489)

2. Acetylornithine deacetylase, reversible (ACODAr)
   N(2)-acetyl-L-ornithine + H2O <-> Acetate + Ornithine  (cytosol)
   Genes: Aliivibrio_sp._A17_bc61__testmultiplegenomes.RAST.CDS.2062

3. ornithine carbamoyltransferase (OCBT), EC 2.1.3.3
   Carbamoyl phosphate + Ornithine <-> L-citrulline + H+ + phosphate  (cytosol)
   Genes: Aliivibrio_sp._A17_bc61__testmultiplegenomes.RAST.CDS.14

4. N-acetyl-g-glutamyl-phosphate reductase (AGPR), EC 1.2.1.38
   2-acetamido-5-oxopentanoate + NADP+ + phosphate <-> N-acetyl-L-gamma-glutamyl phosphate(3-) + H+ + NADPH  (cytosol)
   Genes: Aliivibrio_sp._A17_bc61__testmultiplegenomes.RAST.CDS.2061

5. L-Glutamate 5-Semialdehyde Dehydratase (Spontaneous) (G5SADs)
   L-Glutamate 5-semialdehyde -> 1-Pyrroline-5-carboxylate + H2O + H+  (cytosol)

Genes: Aliivibrio_sp._A17_bc61__testmultiplegenomes.RAST.CDS.214, Aliivibrio_sp._A17_bc61__testmultiplegenomes.RAST.CDS.2058, Aliivibrio_sp._A17_bc61__testmultiplegenomes.RAST.CDS.1039, Aliivibrio_sp._A17_bc61__testmultiplegenomes.RAST.CDS.742, Aliivibrio_sp._A17_bc61__testmultiplegenomes.RAST.CDS.1050, Aliivibrio_sp._A17_bc61__testmultiplegenomes.RAST.CDS.1109, Aliivibrio_sp._A17_bc61__testmultiplegenomes.RAST.CDS.1052, Aliivibrio_sp._A17_bc61__testmultiplegenomes.RAST.CDS.3470, Aliivibrio_sp._A17_bc61__testmultiplegenomes.RAST.CDS.3489, Aliivibrio_sp._A17_bc61__testmultiplegenomes.RAST.CDS.2062, Aliivibrio_sp._A17_bc61__testmultiplegenomes.RAST.CDS.2061, Aliivibrio_sp._A17_bc61__testmultiplegenomes.RAST.CDS.14